Serinicoccus-marinus (paromita98/RECONSTRUCTION-OF-GENOME-SCALE-METABOLIC-MODEL): Fe(II) oxidation
Organism: Serinicoccus marinus
8 reactions and 7 genes.

1. quinone reductase, EC 1.6.5.2
   H+ + NADH + 2-Demethylmenaquinone 8 → NAD + 2-Demethylmenaquinol 8  (cytosol)
   Genes: NZ_CP043808_1_2278482_2277121

2. ubiquinol---cytochrome-c reductase, EC 7.1.1.8, 1.10.2.2
   2 Cytochrome c3+ [extracellular space] + Ubiquinol-8 [extracellular space] → 2 H+ [cytosol] + 2 Cytochrome c2+ [extracellular space] + Ubiquinone-8 [extracellular space]
   Genes: NZ_CP043808_1_1119007_1120410

3. Ferrocytochrome-c:oxygen oxidoreductase, EC 1.9.3.1
   4 H+ + O2 + 4 Cytochrome c2+ → 2 H2O + 4 Cytochrome c3+  (cytosol)
   Genes: NZ_CP043808_1_1110641_1111429 and NZ_CP043808_1_1111501_1113207

4. Ubiquinol:ferricytochrome-c oxidoreductase, EC 7.1.1.8, 1.10.2.2
   2 Cytochrome c3+ + QH2 → 2 H+ + 2 Cytochrome c2+ + Q  (cytosol)
   Genes: NZ_CP043808_1_1119007_1120410

5. cytochrome-c reductase (menaquinol 7: 3 protons), EC 7.1.1.8, 1.10.2.2
   H+ [cytosol] + 2 Cytochrome c3+ [cytosol] + mql7 [cytosol] ⇌ 2 Cytochrome c2+ [cytosol] + 3 H+ [extracellular space] + Menaquinone 7 [cytosol]
   Genes: NZ_CP043808_1_1119007_1120410

6. quinone reductase, EC 1.6.5.2
   H+ + NADH + Menaquinone 7 → NAD + mql7  (cytosol)
   Genes: NZ_CP043808_1_2278482_2277121

7. NADH:ubiquinone oxidoreductase, EC 1.6.5.9
   H+ + NADH + Q → NAD + QH2  (cytosol)
   Genes: NZ_CP043808_1_2603597_2602425 and (NZ_CP043808_1_2613007_2611793 or NZ_CP043808_1_3171083_3169851)

8. cytochrome-c reductase (ubiquinol8: 4 protons translocated), EC 7.1.1.8, 1.10.2.2
   2 Cytochrome c3+ [cytosol] + Ubiquinol-8 [cytosol] → 2 Cytochrome c2+ [cytosol] + 2 H+ [extracellular space] + Ubiquinone-8 [cytosol]
   Genes: NZ_CP043808_1_1119007_1120410